One subsystem of Parabacteroides distasonis ATCC 8503 (cgj-tang/MAMBO_MCMC_run), a genome-scale metabolic model of Parabacteroides distasonis ATCC 8503: 3 reactions and 4 genes.
The model file names no subsystems; reactions are grouped by the subsystem or pathway that their identifiers have in BiGG, VMH, KEGG or MetaCyc, so a group may be only a fragment of its pathway.

- (S)-2-Acetolactate + Thiamine diphosphate <=> Hydroxy ethyl Thiamin diphosphate + pyruvate in the cytosol. 2-Acetolactate pyruvate-lyase (carboxylating) (EC 2.2.1.6), encoded by 435591.18.peg.2103 and 435591.18.peg.2104.
- L-Glutamate 5-semialdehyde + H2O + NAD+ => L-glutamate(1-) + 2 H+ + NADH in the cytosol. 1-pyrroline-5-carboxylate dehydrogenase (EC 1.5.1.12), encoded by 435591.18.peg.2291.
- N(2)-acetyl-L-ornithine + L-glutamate(1-) <=> N-acetyl-L-glutamate(2-) + Ornithine in the cytosol. ornithine transacetylase (EC 2.3.1.35), encoded by 435591.18.peg.3140.

Genes: 435591.18.peg.2103, 435591.18.peg.2104, 435591.18.peg.3140, 435591.18.peg.2291

Subsystem: Amino Acid Metabolism